Metabolite Repair in Escherichia coli (genome 562.46200)
Subsystem of BiGGr 562_46200, a genome-scale metabolic model of Escherichia coli (genome 562.46200). It holds 8 reactions and 2 genes.
The model file names no subsystems; reactions are grouped by the subsystem or pathway that their identifiers have in BiGG, VMH, KEGG or MetaCyc, so a group may be only a fragment of its pathway.

reaction | equation | compartment | EC | gene rule | PMID
NADPHX dehydratase | ADP(3-) + (S)-NADPHX(4-) => adenosine 5'-monophosphate(2-) + hydron + NADPH(4-) + phosphate | cytosol | - | AFEMPKIA_03956 | -
NADPH hydratase | H2O + NADPH(4-) => (R)-NADPHX(4-) | cytosol | - | AFEMPKIA_02004 | -
NADPHX epimerase | (R)-NADPHX(4-) <=> (S)-NADPHX(4-) | cytosol | - | AFEMPKIA_03956 | -
NADPH hydratase | H2O + NADPH(4-) => (S)-NADPHX(4-) | cytosol | - | AFEMPKIA_02004 | -
NADH hydratase | H2O + NADH(2-) => (R)-NADHX(2-) | cytosol | - | AFEMPKIA_02004 | -
NADHX epimerase | (S)-NADHX(2-) <=> (R)-NADHX(2-) | cytosol | - | AFEMPKIA_03956 | -
NADHX dehydratase | ADP(3-) + (S)-NADHX(2-) => adenosine 5'-monophosphate(2-) + hydron + NADH(2-) + phosphate | cytosol | - | AFEMPKIA_03956 | -
NADH hydratase | H2O + NADH(2-) => (S)-NADHX(2-) | cytosol | - | AFEMPKIA_02004 | -